MS_exchanges (MGXlab/DNNGIOR): Exchange and demand reactions (part 2 of 2)
Organism: an organism or community that the file does not name
2385 reactions.

Boundary reactions, extracellular space, both ways: XXXG xyloglucan oligosaccharide; XXLG xyloglucan oligosaccharide; XLXG xyloglucan oligosaccharide; XLLG xyloglucan oligosaccharide; 3-O-alpha-D-Glucopyranosyl-D-fructose; GXGG xyloglucan oligosaccharide; XLFG xyloglucan oligosaccharide; XXFG xyloglucan oligosaccharide; agarobiose; agarotriose; 3,6-anhydro-alpha-L-galactopyranosyl-(1->3)-D-galactose; neoagarotetraose; neoagarotriose; neoagarohexaose; neoagaropentaose; agarohexaose; agaropentaose; LS6-G; neoagarooctaose; agaroheptaose; neo-lambda-carratetraose; neo-lambda-carrahexaose; neo-lambda-carrabiose; 2-acetamido-4-O-(2-amino-2-deoxy-beta-D-glucopyranosyl)-2-deoxy-D-glucose; 2-amino-4-O-(2-amino-2-deoxy-beta-D-glucopyranosyl)-2-deoxy-beta-D-glucopyranose; alpha-D-glucopyranosyl-(1->4)-[alpha-D-glucopyranosyl-(1->6)]-D-glucose; beta-D-glucosaminyl-(1->4)-beta-D-glucosamine-6-phosphate; Gal-1->2-(GlcUA-1->2)-Man-1->3-Gal; 4-O-D-mannopyranosyl-D-mannose; 4-O-alpha-D-glucopyranosyl-1-O-phosphonato-alpha-D-glucopyranose; (Glc)1 (Man)1; (Glc)1 (LRha)1; D-Glucosyl-D-mannose; 3-O-b-D-galactopyranosyl-D-arabinose; 6-O-alpha-D-galactopyranosyl-D-gluconic acid; Sucralose; 1-O-beta-D-glucopyranosyl-D-mannitol; Mannobiose; O-alpha-D-galactopyranosyl-(1->6)-O-alpha-D-galactopyranosyl-(1->2)-4-O-methyl-chiro-inositol; Verbascose; Ajugose; Manninotriose; O-alpha-D-galactopyranosyl-(1->6)-O-alpha-D-galactopyranosyl-(1->2)-1D-chiro-inositol; fagopyritol B3; O-alpha-D-galactopyranosyl-(1->6)-O-alpha-D-galactopyranosyl-(1->3)-1D-chiro-inositol; O-alpha-D-galactopyranosyl-(1->6)-O-alpha-D-galactopyranosyl-(1->6)-O-alpha-D-galactopyranosyl-(1->3)-1D-chiro-inositol; agarotetraose; 1,6-beta-apiofuranosyl-glucopyranose; alpha-D-Galp2,6S2-(1->3)-beta-D-Galp2S-(1->4)-alpha-D-Galp2,6S2-(1->3)-D-Galp2S; tetraacyldisaccharide 4-phosphate; Polar-amino-acids; (2S)-2-ammonio-5-{[(hydroxyamino)(iminio)methyl]amino}pentanoate; Non-polar-amino-acids; 4-fluoro-L-tryptophan; Selenocysteine; OLIGOPEPTIDES; N-acetylmuramoyl-L-alanyl-D-isoglutamine; Carnosine; Gramicidin S; Nodularin; Anabaenopeptilide 90B; Anabaenopeptilide 90A; Nostopeptolide A2; Nostopeptolide A1; Nostocyclopeptide A1; Nostocyclopeptide A2; Nostocyclopeptide A3; Barbamide; Curacin A; curacin B; aeruginosin 98-b; aeruginosin A; microginin 690; Aeruginopeptin 95B; Aeruginopeptin 95A; Aeruginopeptin 228B; Aeruginopeptin 228A; Aeruginopeptin 917S-B; Aeruginopeptin 917S-C; Microcystilide A; motuporin; bistratamide A; bistratamide B; bistratamide E; dendroamide A; obyanamide; nostocyclamide; nostocyclamide M; raocyclamide A; raocyclamide B; tenuecyclamide A; tenuecyclamide C; ulongamide F; Westiellamide; symplostatin 1; scyptolin A; schizopeptin 791; Gramicidin A; gramicidin B; gramicidin C; aeruginosin B; (2S)-1-(ammonioacetyl)pyrrolidine-2-carboxylate; Angiotonin; Angiotensin (1-7); Homocarnosine; L-balenine; (2R)-2-(D-Alanyloxy)propanoic acid; D-Ala-D-Ser; Glycyl-leucine; L-Serylglycine; Angiotensin I; Glu-Glu; beta-homovaline-beta-homoalanine-beta-homoleucine; L-beta-homoalanyl-L-beta-homoleucine; N-Acetyl-D-glucosaminyl-N-acetylmuramoyl-L-Ala-D-glutamyl-6-carboxy- L-lysyl-D-alanine; N-Acetyl-D-glucosaminyl-N-acetylmuramoyl-L-Ala-D-glutamyl-6-carboxy- L-lysine; (2S)-2-{[(2S)-2-azaniumyl-4-(methylsulfanyl)butanoyl]amino}propanoate; (2S)-4-amino-2-[(azaniumylacetyl)amino]-4-oxobutanoate; (2S,3S)-2-{[(2S)-2-azaniumylpropanoyl]amino}-3-hydroxybutanoate; Thiostrepton; Kyotorphin; gamma-L-Glutamyl-L-cysteinyl-beta-alanine; (2S)-2-[(ammonioacetyl)amino]pentanedioate; Anserine; L-Ala-gamma-D-Glu-DAP-D-Ala; L-alanine-L-glutamate; L-alanine-D-glutamate; Glycylglycine; L-Ala-D-Glu-meso-A2pm; Leucyl-leucine; Viomycin; Polyamines; N1,N12-Diacetylspermine; (4-azaniumylbutyl)({3-[(3- azaniumylpropyl)azaniumyl]propyl})azanium; 3-azaniumylpropyl-[4-(diaminomethylideneazaniumyl)butyl]azanium; N-(3-aminopropyl)-N'-(3-((3-aminopropyl)amino)propyl)-1,3-propanediamine; Quaternary-Amines; Vitamins-B12; 5-methoxybenzimidazolyl cobamide 5'-phosphate; Dicopac; Methylcobalamin; Coalpha-[alpha-(5,6-dimethylbenzimidazolyl)]-Cobeta-hydroxocobamide; Fe-siderophores; CAPSULAR-POLYSACCHARIDES; Lipopolysaccharides; KDO-lipid A; Glcp-alpha-octyl; Galf-beta-1,6-Glcp-alpha-octyl; Manp-alpha-octyl; Galp-alpha-octyl.

Boundary reactions, extracellular space, both ways: GlcNAcp-alpha-octyl; Diphosphoryl hexaacyl lipid A; Teichoic-Acid; 4-O-[(2R)-glycerophospho]-N-acetyl-beta-D-mannosaminyl-(1->4)-N-acetyl-alpha-D-glucosaminyl-diphospho-ditrans,octacis-undecaprenol; Beta-D-Glucans; Peptides; a xenobiotic; 6-Aminopenicillanate; Cephalosporin C; terpentecin; Rifamycin; destruxin B; Concanamycin A; bafilomycin A1; Vancomycin; Teicoplanin; Ceftriaxone; nisin; enterocin; (2E,4S,5S)-5-[(1R)-2-ammonio-1-hydroxyethyl]-2-{[(2R,3R,4S,5R,6R)-5-(carbamoyloxy)-3-{[(3S)-3,6-diammoniohexanoyl]amino}-4-hydroxy-6-(hydroxymethyl)tetrahydro-2H-pyran-2-yl]iminio}imidazolidine-4-carboxylate; streptothricin D; streptothricin D acid; Ciprofloxacin; Jadomycin B; (3aS)-jadomycin A; gaudimycin A; gaudimycin B; oviedomycin; Kinamycin D; PD116740; (3R,4aR,12bR)-3,4a,7,8-tetrahydroxy-3-methyl-2,4,5,12b-tetrahydrotetraphene-1,6-dione; 2,3-Dehydro-UWM6; 8-methyltetraphene-1,5,6,11,12-pentol; Dehydrorabelomycin; Rabelomycin; (3R,12betaS)-3,7,8-trihydroxy-3-methyl-4,12beta-dihydro-2H-tetraphene-1,6-dione; 3-(2-formyl-6-hydroxy-4-methylphenyl)-8-hydroxy-1,4-dioxonaphthalene-2-carboxylate; (1R,2R,4S)-2-ethyl-2,7-dihydroxy-1-(methoxycarbonyl)-6,11-dioxo-4-{[2,3,6-trideoxy-4-O-{2,6-dideoxy-4-O-[(2R,6S)-6-methyl-5-oxotetrahydro-2H-pyran-2-yl]-alpha-L-lyxo-hexopyranosyl}-3-(dimethylammonio)-alpha-L-lyxo-hexopyranosyl]oxy}-1,2,3,4,6,11-hexahydrotetracen-5-olate; Avermectin B1a; Avermectin B1b; Megalomicin A; megalomicin C; (1R)-1,2,10,10a-tetrahydrophenazine-1-carboxylate; (1R,5aS,6R)-1,4,5,5a,6,9-hexahydrophenazine-1,6-dicarboxylate; 7-deazaadenosine-7-carboxamide; 7-deazaadenosine; cadeguomycin; ahygroscopin-B; FR-008-III; Bleomycin A2; Bleomycin B2; Aureothin; colistin B; (2R,4a'S,7'S,7a'R,9a'R)-6',7'-dimethyl-3'-oxo-1',7',7a',9a'-tetrahydrospiro[oxirane-2,4'-pentaleno[1,6a-c]pyran]-9'-carboxylate; (4S,4aR,7aS,9aR)-4,6,6-trimethyl-3-oxo-1,3,4,5,6,7,7a,9a-octahydropentaleno[1,6a-c]pyran-9-carboxylate; (2R,4a'R,7a'S,9a'R)-6',6'-dimethyl-3'-oxo-1',5',6',7',7a',9a'-hexahydrospiro[oxirane-2,4'-pentaleno[1,6a-c]pyran]-9'-carboxylate; neopentalenolactone D; neopentalenolactone F; (4aR,7aS,9aR)-6,6-dimethyl-4-methylene-3-oxo-1,3,4,5,6,7,7a,9a-octahydropentaleno[1,6a-c]pyran-9-carboxylate; neopentalenolactone E; neopentalenolactone; Abomacetin; Erythromycin B; Erythromycin D; Erythromycin E; Azithromycin; Clarithromycin; Roxithromycin; Mycinamicin III; Mycinamicin IV; Mycinamicin II; Mycinamicin VI; Mycinamicin V; L-Oleandrosyl-oleandolide; L-Olivosyl-oleandolide; Oleandolide; YC-17; 10-Deoxymethynolide; Methymycin; Neomethymycin; Narbomycin; Pikromycin; 3-O-Mycarosylerythronolide B; Clindamycin; lincomycin A; N-demethyllincomycin; lincomycin B; 8,8a-Deoxyoleandolide; glucosyl-oleandomycin; carbomycin; Erythromycin C; Plicamycin; Daunomycin; Premithramycinone; Premithramycin A1; Adriamycin; Spiramycin; Neamine; (1S,2S,3R,4S,6R)-4,6-diazaniumyl-3-[(6-azaniumyl-6-deoxy-alpha-D-glucopyranosyl)oxy]-2-hydroxycyclohexyl alpha-D-glucopyranoside; (1S,2S,3R,4S,6R)-4,6-diazaniumyl-3-[(2,6-diazaniumyl-2,6-dideoxy-alpha-D-glucopyranosyl)oxy]-2-hydroxycyclohexyl alpha-D-glucopyranoside; Butirosin A; Neomycin C; Neomycin B; Vistamycin; 6-O-Glc-paromamine; Tobramycin; Apramycin; (1S,2S,3R,4S,6R)-4,6-diazaniumyl-3-[(2,6-diazaniumyl-2,3,6-trideoxy-alpha-D-ribo-hexopyranosyl)oxy]-2-hydroxycyclohexyl 3-azaniumyl-6-O-carbamoyl-3-deoxy-alpha-D-glucopyranoside; Nebramycin factor 4; 3'-deoxycarbamoylkanamycin C; dibekacin; arbekacin; 6'''-Deamino-6'''-hydroxyneomycin C; 6'''-Deamino-6'''-dehydro-6'''-oxoneomycin C; 2'''-N-Acetyl-6'''-deamino-6'''-hydroxyneomycin C; Lividomycin A; Lividomycin B; Neomycin F; 5''-Phosphoribostamycin; Ribosylparomamine; 2'''-acetyl-6'''-hydroxyparomomycin; 6'''-hydroxyparomomycin; 6'''-oxoparomomycin; 5''-phosphoribosylparomamine; gamma-L-Glutamyl-butirosin B; Butirosin B; Xylostasin; Amikacin; Gentamicin A; Gentamicin A2; gentamicin A2e; G418; JI-20B; Gentamicin C2; gentamicin C2a; Gentamicin C1; Gentamicin X2; JI-20A; Gentamicin C1a; gentamicin B; gentamicin B1; Fortimicin KL1; Premithramycin A2'; Premithramycin A3; Premithramycin A3; premithramycin A4; 3A-Deolivosylpremithramycin B; Premithramycin B; premithramycin B lactone; 4'-keto-mithramycin.

Boundary reactions, extracellular space, both ways: Toyomycin; olivomycin A; durhamycin A; mithramycin SK; mithramycin SA; mithramycin SDK; Kanamycin A; Bekanamycin; Kanamycin C; (1S,2R,3R,4S,6R)-4,6-diazaniumyl-3-(alpha-D-glucopyranosyloxy)-2-hydroxycyclohexyl 3-azaniumyl-3-deoxy-alpha-D-glucopyranoside; 4,5-Methylenedioxy-6-hydroxyaurone; (4S)-6-{[(2R,3R,4S,5R,6R)-5-(carbamoyloxy)-4-hydroxy-6-(hydroxymethyl)-2-{[(2E,3aS,7R,7aS)-7-hydroxy-4-oxooctahydro-2H-imidazo[4,5-c]pyridin-2-ylidene]ammonio}tetrahydro-2H-pyran-3-yl]amino}-6-oxohexane-1,4-diaminium; Penicillin K; Cephamycin C; Methicillin; Cefalexin; Cefaloridine; Cefalotin; cephalosporin 87/312; Imipenem; (7R)-3-((E)-2,4-Dinitrostyryl)-7-(2-thienylacetamido)-3-cephem-4-carboxylic acid; Clavulanate; 1-Carbapen-2-em-3-carboxylic acid; phenazine-1-carboxylic acid; 2-hydroxy-5,10-diazaanthracene; Albaflavenone; Fosfomycin; piericidin A; Thiolactomycin; myxothiazol; polymyxin B1; Borrelidin; Tetracycline; amiclenomycin; penem CGP31608; Cefradine; fosmidomycin; (1R,5S)-(-)-5-(1-indol-3-ylethyl)-2-(methylamino)-2-oxazolin-4-one; Dihydrokalafungin; actinorhodin intermediate; Actinorhodin; DAOC; (R)-1-(threo-4-Hydroxy-L-3,6-diaminohexanoic acid)-6-[L-2-(2-amino-1,4,5,6-tetrahydro-4-pyrimidinyl)glycine]viomycin; Hygromycin B; Flavomycin; Romicil; Rifamycin B; Streptomycin; 1-(L-threo-3,6-diamino-4-hydroxyhexanoic acid)viomycin; (R)-6-[L-2-(2-amino-1,4,5,6-tetrahydro-4-pyrimidinyl)glycine]viomycin; Tylosin; Valimon; O-Phosphoviomycin; Fatty-Acyl-CoA; Behenoyl-CoA; Icosanoyl-CoA; 26:0 CoA(4-); alpha-Factor; Acetylcholine; Menaquinones; MQH2; (alginate)n; Fe(II)-NA; CPD1G-1344; trehalose-cis-methoxy-mono-mycolate; trehalose-trans-methoxy-mono-mycolate; trehalose-cis-keto-mono-mycolate; trehalose-trans-keto-mono-mycolate; Protein-3-phospho-L-histidines; -His-; O-Acyl-L-Carnitines; Purine; Zeatin; cis-Zeatin; Caffeine; trans-Zeatin riboside; cis-Zeatin riboside; Cystine; 2,3-Dioxo-L-gulonate; 1-(9Z-hexadecenoyl)-glycero-3-phosphate; 1-18:1(9Z)-2-18:1(9Z)-phosphatidylglycerophosphate; Butyryl-CoA; Decanoyl-CoA; Octanoyl-CoA; 2-carboxy-cerotoyl-CoA; Lauroyl-CoA; Fe(III)-enterobactin; Ferric-Hydroxamate-Complexes; Alkylphosphonates; Aliphatic-Sulfonates; DIPEPTIDES; EG11489-MONOMER; Carbohydrates; 1F-beta-D-Fructosylsucrose; Levan n; 6G-kestotriose; (Fruf)3 (Glc)1; (+)-Xylose; 6G,6-kestotetraose; L-Iditol; Long-Chain-Fatty-Acids; Oleate; Unspecified-Ion-Or-Solute; Hydrophilic-Solute-Or-Ion-LT-600Da; Mono-Di-And-Tri-Saccharides-LT-600Da; Drugs; Cycloserine; C4-dicarboxylate; Nucleosides; O-Antigens; keto-D-fructose; MANNOSE; Peptide-Antibiotics; 2-Aminobutan-4-olide; beta-D-Glucose 6-phosphate; D-glucuronic acid; (2S,3S,4S)-2,3,4,6-tetrahydroxy-5-oxohexanoate; LITHIUM ION; Glucuronides; POLYPEPTIDE; Glucarate; PM; Macrolide-Antibiotics; GlcNAc-1,6-anhMurNAc-L-Ala-gamma-D-Glu-DAP-D-Ala; N-acetyl-beta-D-glucosamine(anhydrous)-N-acetylmuramate; 2,4,6-trihydroxy-1,3,5,2,4,6-trioxatriarsinane; Aromatic-Amino-Acids; L-amino acid tripeptide zwitterion; a partially deacetylated poly-beta-1,6-N-acetyl-D-glucosamine; Undecaprenyl phosphate alpha-L-Ara4N; (R)-Lipoic acid; COPPER (I) ION; GlcNAc-(1->4)-MurNAc-pentapeptide-diphosphoundecaprenol; (S)-(+)-allantoin; 1-Deoxy-D-xylulose; 2,3-Dihydroxy-N-benzoyl-L-serine; 4-aminobenzoyl-glutamate; (2R,4S)-2-METHYL-2,3,3,4-TETRAHYDROXYTETRAHYDROFURAN; Toxopyrimidine; Dimethylbenzimidazole; 4-Methyl-5--2-hydroxyethyl-thiazole; Hydracrylic acid; (E)-Cinnamate; ApppA; Acetyl-maltose; d-biotin d-sulfoxide; Selenate; Selenite; N-Ribosylnicotinamide; F-.

Boundary reactions, extracellular space, both ways: (-)-Tartaric acid; p-Cresol; 6-O-phosphonato-beta-D-fructofuranose; (2R,3R,4R)-2,3,4,5-tetrahydroxypentanal; Multidrug; Metal-Ions; Cations; Trimethylsulfonium; Lipid; Nucleotides; cAMP; dCTP; dUDP; dUTP; dTDP; UDP; an alcohol group; RCOOH; 12-Oxo-9(Z)-dodecenoic acid; Traumatin; 13(S)-HPODE; (9Z)-18-hydroxyoctadec-9-enoate; 18-Oxooleate; 4-methylthio 2-oxobutyrate; 13(S)-HPOT; 12,13(S)-EOT; 12-OPDA; OPC-8:0; Geranic acid; Petroselinic acid; (3E,5Z)-tetradeca-3,5-dienoate; 1,18-9Z-octadecenedioic acid; D-threo-Isocitric acid; Amino-Acids-20; 4-amino-4-deoxy-L-arabinose; D-Apiose; xylogalacturonan; D-Iditol; Betadex; a-Cyclodextrin; cyclooctaamylose; Amylopectin; L-sorbosone 1,4-lactone; L-sorbosone 2,6-lactone; aldehydo-D-perosamine; 1,5-Anhydro-D-mannitol; 6,6-kestotetraose; L-rhamnitol; Celloheptaose; iduronate; (3S,4R,5S)-3,4,5,6-tetrahydroxy-2-oxohexanal; linear alpha-glucan; D-erythro-pentulose; Antibiotics; Groups; Cu; Sugar; Hemes; Siroheme; Anions; deltaH; Polysaccharides; a hexose; Fructose; Isochorismate; 7,8-di-H-biopterin; (2R,3S,4R,5R)-2,3,4,5,6-pentahydroxyhexanal; 1,2-Diacylglycerol (E.coli); 1,2-dibutyrin; Purines; NUCLEOTIDE-SUGARS; 2-phospho-4--cytidine5-diphospho-2-C-methyl-D-erythritol; 4--cytidine5-diphospho-2-C-methyl-D-erythritol; ADPglucose; UDP-N-acetylmuramoyl-L-Ala-D-gamma-Glu-6-carboxy-L-Lys-(D-Ala)2; UDPMurAc(oyl-L-Ala-D-gamma-Glu-L-Lys-D-Ala-D-Ala); ADP ribose 1''-phosphate; UDP-Mur2Ac(oyl-L-Ala-g-D-Glu-L-Lys-D-Ala); UDP-4-oxo-6-deoxy-D-glucose; 5'-O-{[({[(3aR,5R,6R,6aR)-6-hydroxy-2,2-dioxidotetrahydrofuro[2,3-d][1,3,2]dioxaphosphol-5-yl]methoxy}phosphinato)oxy]phosphinato}adenosine; dTDPglucose; dTDP-4-oxo-L-rhamnose; dTDP-rhamnose; GDP-4-dehydro-D-rhamnose; GDP-glucose; GDP-L-galactose; UDP-2,3-bis(3-hydroxytetradecanoyl)glucosamine; UDPgalacturonate; UDP-xylose; UDP-L-rhamnose; UDP-3-O-(beta-hydroxymyristoyl)-N-acetylglucosamine; UDP-6-sulfoquinovose; Sugar-alcohols; (2R)-2-azaniumyl-4-{[(2R)-2-azaniumyl-2-carboxylatoethyl]sulfanyl}butanoate; L-ala-L-asp; L-ala-gly; L-ala-L-his; L-ala-L-leu; L-ala-L-gln; L-ala-L-thr; gly-L-gly; gly-L-met; gly-L-asn; gly-L-gln; L-met-L-ala; Calcium; Ampicillin; Chloramphenicol; Cefotaxime; fluoroquinolone deriv; lipopolysaccharide core in salmonella; Undecaprenyl diphosphate galactose-rhamnose-mannose-abequose-acetyl; Penicillin G; Tridecanoate; Trithionate; 2-[(2E,6E,10E,14E,18E,22E)-3,7,11,15,19,23,27-heptamethyloctacosa-2,6,10,14,18,22,26-heptaen-1-yl]-3-methylnaphthalene-1,4-diol; Succinyl-CoA; Cytochromes-C-Oxidized; A-REDUCED-TORY-PROTEIN; Starch_biomass; hn; 6-O-phosphonato-alpha-D-glucopyranose; Glyceraldehyde3-phosphate; Ascorbate radical; Dehydroascorbate; Starch; Acetyl adenylate; 1,3-Bisphospho-D-glycerate; D-Ribulose 1,5-bisphosphate; 1,6-di-O-phosphonato-beta-D-fructofuranose; Acetoacetyl-CoA; (S)-3-Hydroxybutyryl-CoA; FADH2; (2E)-Dodecenoyl-CoA; (S)-3-Hydroxyhexadecanoyl-CoA; 3-Oxopalmitoyl-CoA; (S)-3-Hydroxytetradecanoyl-CoA; (S)-3-Hydroxydodecanoyl-CoA; (S)-Hydroxydecanoyl-CoA; (S)-Hydroxyoctanoyl-CoA; (S)-Hydroxyhexanoyl-CoA; (2E)-Hexenoyl-CoA; (2E)-Tetradecenoyl-CoA; (2E)-Decenoyl-CoA; (2E)-Octenoyl-CoA; Hexanoyl-CoA; C00369_biomass; Ferrocytochrome b5; 3-(2-propenoic acid)-4,6-hydroxy cyclohexa-2,5-dienone; Vitamin E.

Boundary reactions, extracellular space, both ways: 2-Aceto-2-hydroxybutanoate; Carbamate; 4-hydroxyproline; OPC4-CoA; L-Glutamyl-tRNA-Glu; L-Galactono-1,4-lactone; (indol-3-yl)acetyl-L-alanine; 10-Formyltetrahydrofolate; Prostaglandin H2; Dinoprostone; Prostaglandin D2; Naphthyl-2-methyl-succinyl-CoA; (S)-Coclaurine; 2,3-Dihydroxy-isovalerate; N-Succinyl-L-glutamate 5-semialdehyde; CDPethanolamine; Sphinganine; Succinylbenzoyl-CoA; 2-Hydroxybenzoyl-CoA; 4-Coumaroylshikimate; 6-Deoxotyphasterol; 1-18:1-2-16:0-digalactosyldiacylglycerol; (2E)-Hexadecenoyl-CoA; Homogentisate; L-3-Cyanoalanine; N-Acetylputrescine; 3-oxo-2-(cis-2'-pentenyl)-cyclopentane-1-(E-buta-2-enoyl)-CoA; OPC6-CoA; Reduced electron-transferring flavoprotein; Imidazolone acetate; beta-Carotene; Reduced rubredoxin; Tryptamine; Sphingoid; Pyridoxine phosphate; (indol-3-yl)acetyl-L-leucine; Daidzein; 3-Dehydroteasterone; 1-(9Z,12Z-octadecadienoyl)-2-hexadecanoyl-3-O-beta-D-galactosyl-sn-glycerol; 6-Deoxoteasterone; cis-2-Methylaconitate; N2-Succinyl-L-arginine; tRNA-Glu; Coniferin; Terephthalate; D-Xylulose5-phosphate; Reducedferredoxin; (2S,4R)-2-amino-4-hydroxypentanedioate; Inositol 1,2,3,5,6-pentakisphosphate; Selenide; Tretin M; (1R,2R,3S,4R,5S,6S)-6-hydroxycyclohexane-1,2,3,4,5-pentayl pentakis(phosphate); Oxidized-Flavoproteins; 1-Alkenyl-2-acylglycerol; Androstenedione; 6-Deoxocathasterone; 1-acyl-2-hexadecenoyl-sn-glycero-3-phosphate; Protein C-terminal S-farnesyl-L-cysteine; 1-(9Z-octadecenoyl)-2-(7Z,10Z-hexadecadienoyl)-3-O-beta-D-galactosyl-sn-glycerol; Phosphodimethylethanolamine; Sedoheptulose 1,7-bisphosphate; C11348; Canaline; 1-18:3-2-16:0-digalactosyldiacylglycerol; Sinapine; Malonyl-CoA; 2-Acetamido-5-oxopentanoate; Lotaustralin; quercetin 3 3',4',7-tetrasulfate; 5-Hydroxyferulate; N-Acetyl-D-glucosamine 6-phosphate; L-4-Hydroxyglutamatesemialdehyde; S-Adenosylmethioninamine; GAR; 2-trans-Hexadecenal; 2-Oxoglutaramate; 3-Hydroxyisobutyryl-CoA; 2'-Hydroxydaidzein; Aniline; beta-Tocopherol; 1-(9Z,12Z,15Z-octadecatrienoyl)-2-(7Z-hexadecenoyl)-3-O-beta-D-galactosyl-sn-glycerol; 2-Polyprenyl-6-methoxyphenol; 2,4,6-Trihydroxybenzophenone; 1,2-Diacyl-sn-glycerol; 1,2-Dihydronaphthalene-1,2-diol; Acrylate; Oxidized-hemoproteins; Methylmalonate; SHCHC; trans-lycopene; 3-Hydroxybenzoate; C25-Allenic-apo-aldehyde; (22R,23R)-22,23-Dihydroxy-campest-4-en-3-one; 5-Formyluracil; IAA methyl ester; 3-Oxopropanoate; Ferulaldehyde; (2S)-2-hydroxy-2-methyl-3-oxobutanoate; Liquiritigenin; Oleoyl-CoA; Sedoheptulose7-phosphate; Plasmenylethanolamine; Lecithin; 1-(9Z-octadecenoyl)-2-(7Z,10Z,13Z-hexadecatrienoyl)-3-O-beta-D-galactosyl-sn-glycerol; Propionyl-CoA; 5-Hydroxy-2-oxo-4-ureido-2,5-dihydro-1H-imidazole-5-carboxylate; 3-Oxohexanoyl-CoA; Reduced-hemoproteins; 5-Formyltetrahydrofolate; Protein C-terminal S-farnesyl-L-cysteine methyl ester; Caffeyl aldehyde; 3-phosphoadenylylsulfate; 5-O--1-Carboxyvinyl-3-phosphoshikimate; Linoleoyl-CoA; Oxidized-Ferroproteins; Methacrylyl-CoA; 3-oxo-2-(cis-2'-pentenyl)-cyclopentane-1-(3-oxooctanoyl)-CoA; GDP-L-fucose; Xanthoxin; Geranylgeranyl diphosphate; 2-Hydroxyethyl-ThPP; (2E)-Hexadecenoyl-[acp]; 3-oxo-2-(cis-2'-pentenyl)-cyclopentane-1-(3-oxohexanoyl)-CoA; L-Aspartate4-semialdehyde; 22alpha-Hydroxy-campesterol; 1-(9Z-octadecenoyl)-2-hexadecanoyl-3-O-beta-D-galactosyl-sn-glycerol; e-; 1-Alkyl-sn-glycero-3-phosphocholine; 1-18:2-2-16:0-digalactosyldiacylglycerol; 5-Hydroxyisourate; N6-Dimethylallyladenine; 3-oxo-2-(cis-2'-pentenyl)-cyclopentane-1-(3-oxobutanoyl)-CoA; 5-Hydroxymethyluracil; Dimethylacryloyl-CoA; PGF2a; CPD-171; 3-Methylglutaconyl-CoA; Aminoacetone; 3-Hydroxyanthranilate; Quercetin; Provitamin D3; 1-(9Z,12Z-octadecadienoyl)-2-(7Z-hexadecenoyl)-3-O-beta-D-galactosyl-sn-glycerol; 1,4-Dihydroxy-2-naphthoyl-CoA; Isoliquiritigenin; Campesterol; Phosphatidylinositol-4,5-bisphosphate; Chlorophyll a; 3'-Phosphoadenylylselenate; Phosphatidylinositol-3,4,5-trisphosphate; 3-Dehydro-6-deoxoteasterone.

Boundary reactions, extracellular space, both ways: Inositol 1,3,4,5-tetrakisphosphate; Arachidonyl-CoA; Dolichyl beta-D-glucosyl phosphate; Geraniol; Naphthyl-2-oxomethyl-succinyl-CoA; Mercaptopyruvate; Cerebroside; gamma-Carotene; S-Formylglutathione; 1-O-Sinapoyl-beta-D-glucose; KDO; Benzyl cyanide; 5,7,24(28)-Ergostatrienol; (+)-7-Isojasmonic acid; Phosphatidyl-N-dimethylethanolamine; Tiglyl-CoA; p-Coumaroyl quinic acid; Hexadecanal; (2E)-3,7-dimethylocta-2,6-dien-1-yl phosphate; dTDP-4-oxo-6-deoxy-D-glucose; Inositol 4-phosphate; 2'-Hydroxyferulic acid; 3-Methylbut-2-enal; Testosterone; 5-O-Caffeoylshikimic acid; 2-hydroxy-2-methylbutyronitrile; Retinol; NADPH; Selenocystathionine; 4-Phospho-L-aspartate; p-Coumaraldehyde; O-Phospho-L-homoserine; Oxidizedferredoxin; 2-Hydroxy-3-keto-5-methylthiopentenyl-1-phosphate; O-Acetyl-L-homoserine; 2-Methylbutyryl-CoA; Canavanine; Pyridoxamine phosphate; Arachidonate; Glutaconyl-1-CoA; 3-Indoleacetonitrile; Naphthalene-1,4-diol; 3-Oxodecanoyl-CoA; 3-Polyprenyl-4-hydroxy-5-methoxybenzoate; 3-Phosphonooxypyruvate; Inositol 3,4,5,6-tetrakisphosphate; Ferricytochrome b5; 3-Hydroxy-L-1-pyrroline-5-carboxylate; Oxidized rubredoxin; Reduced-Ferroproteins; C07118; 2-methyl-3-hydroxy-butyryl-CoA; 1,3-diphosphateglycerate; S-(Hydroxymethyl)glutathione; Typhasterol; 1-Phospho-alpha-D-glucuronate; 3-Hydroxypropanoyl-CoA; 3-Indoleacetaldoxime; Rosmarinate; Linoleate; (2Z)-3-(3,4-dihydroxyphenyl)prop-2-enoate; 3-Oxo-2-methylpropanoate; Isopentenyl adenosine; Indolylmethylthiohydroximate; AIR; Nitrobenzol; UDP-L-arabinose; Desmosterol; N-acetyl-glucosamine-1-phosphate; Selenohomocysteine; 2-Acetyl-1-alkyl-sn-glycero-3-phosphocholine; Phosphatidylinositol 4-phosphate; L-Dopa; Digalactosylceramide; N-methyl-beta-alanine; Hydroxypyruvate; 5-Hydroxyconiferyl alcohol; (indol-3-yl)-N-(sulfonatooxy)methanimidothioate; 2-Octaprenyl-3-methyl-5-hydroxy-6-methoxy-1,4-benzoquinone; 2-Acyl-1-(1-alkenyl)-sn-glycero-3-phosphate; 2-Aminoglutaric acid; Pyridoxal phosphate; 3-Oxotetradecanoyl-CoA; Methyl salicylate; Campest-4-en-3-one; Vinyl cyanide; 2,3-Dihydroxy-3-methylvalerate; 5alpha-cholesta-8,24-dien-3-one; 3-Oxododecanoyl-CoA; Thiamin triphosphate; 2-Oxopropanal; 3-Aminopropanal; 3-Oxooctanoyl-CoA; L-Fuculose1-phosphate; C07114; Cellulose; 1-(9Z,12Z,15Z-octadecatrienoyl)-2-hexadecanoyl-3-O-beta-D-galactosyl-sn-glycerol; Sinapaldehyde; CoproporphyrinogenIII; 3-Hydroxybenzyl alcohol; D-Ribulose5-phosphate; 18 Carbon Fatty Acid Chain; O-Succinyl-L-homoserine; 1-deoxy-D-xylulose5-phosphate; 2-C-Metnyl-D-erythritol-4-phosphate; Glucose; Carbon Dioxide; Bicarbonate; Oxygen; Acetate; Sulfate; Nitrate; Hydroxide; Aspartate; Alanine; Serine; Aspartate; Lysine; 2-Amino-5-guanidinovaleric acid; 1-Pyrroline-5-carboxylate; N-Acetylornithine; Indoleglycerol phosphate; L-Glutamate1-semialdehyde; L-ribulose-5-phosphate; 1,3 Bisphosphoglycerate; 2-Amino-4-mercaptobutyric acid; 2,5-Diaminopentanoate; Uracil Triphosphate; Deoxy-TTP; alpha-D-Ribose 5-phosphate; hv; photon (406 to 454 nm, indigo/blue); photon (378 to 482 nm, violet/blue); photon (417 to 472 nm, indigo/blue); photon (608 to 666 nm, orange/red); photon (659 to 684 nm, red); photon (662 to 691 nm, red); photon (451 to 526 nm, blue/green); photon (380 to 750 nm, visible spectrum); 1-Aminocyclopropane-1-carboxylate; (2R)-2,3-dihydroxy-3-methylbutanoate; DMAPP; octadecenoate (18:1(9Z)); linoleic acid (all cis C18:2) n-6; 5-10-Methenyltetrahydrofolate; Prephenate; Sulfoquinovosyldiacylglycerol (1-(11Z)-octadecenoyl,2-hexadecanoyl, 18:1(11Z)/16:0); Sulfoquinovosyldiacylglycerol (1-(9Z)-octadecenoyl,2-hexadecanoyl, 18:1(9Z)/16:0); 5-FU; Thiopurine.

Boundary reactions, extracellular space, both ways: Citalopram; Lidocaine; Monoethylglycinexylidide; 1-Phosphatidyl-D-myo-inositol (1-(11Z)-octadecenoyl,2-hexadecanoyl, 18:1(11Z)/16:0); 1-Phosphatidyl-D-myo-inositol (1-(9Z)-octadecenoyl,2-hexadecanoyl, 18:1(9Z)/16:0); phosphatidylethanolamine (18:0/18:1(9Z)); phosphatidylethanolamine (18:0/18:2(9Z,12Z)); phosphatidylethanolamine (18:0/18:3(5Z,9Z,12Z)); phosphatidylethanolamine (18:0/18:4(5Z,9Z,12Z,15Z)); phosphatidylethanolamine (18:1(11Z)/18:1(9Z)); phosphatidylethanolamine (18:1(11Z)/18:2(9Z,12Z)); phosphatidylethanolamine (18:1(11Z)/18:3(5Z,9Z,12Z)); phosphatidylethanolamine (18:1(11Z)/18:4(5Z,9Z,12Z,15Z)); phosphatidylethanolamine (18:1(9Z)/18:1(9Z)); phosphatidylethanolamine (18:1(9Z)/18:2(9Z,12Z)); phosphatidylethanolamine (18:1(9Z)/18:3(5Z,9Z,12Z)); phosphatidylethanolamine (18:1(9Z)/18:4(5Z,9Z,12Z,15Z)); phosphatidylethanolamine (18:2(9Z,12Z)/18:3(5Z,9Z,12Z)); Phosphatidylglycerol (1-(11Z)-octadecenoyl,2-hexadecanoyl, 18:1(11Z)/16:0); Phosphatidylglycerol (1-(9Z)-octadecenoyl,2-hexadecanoyl, 18:1(9Z)/16:0); Phosphatidylglycerophosphate (1-(11Z)-octadecenoyl,2-hexadecanoyl, 18:1(11Z)/16:0); Phosphatidylglycerophosphate (1-(9Z)-octadecenoyl,2-hexadecanoyl, 18:1(9Z)/16:0); Tegafur; Thioguanine; Retinal; APS; Geranyldiphosphate; all-trans-Heptaprenyl diphosphate; (2E,6E,10E,14E,18E,22E,26E,30E,34E)-3,7,11,15,19,23,27,31,35,39-decamethyltetraconta-2,6,10,14,18,22,26,30,34,38-decaen-1-yl diphosphate; (2Z,6Z,10Z,14Z,18Z,22Z,26Z,30Z,34E,38E)-3,7,11,15,19,23,27,31,35,39,43-undecamethyltetratetraconta-2,6,10,14,18,22,26,30,34,38,42-undecaen-1-yl phosphate; Solanesyl diphosphate; Hyaluronate; 4-Amino-2-methyl-5-diphosphomethylpyrimidine; ITP; CMP-KDO; Pterin; 6-hydroxymethyl dihydropterin; all folates; ACYL-COA; tRNA uridine; Arachidic acid; Linolenate; hemeO; Myristoyl-ACP; Tetrazolium violet; Calcium DL-pantothenate; iron (III) citrate; Crystal Violet; NaNO3; Sulfamethazine; Sodium molybdate; 5-ethylphenazinium ethyl sulfate; 2,5-Diphenyl-3-(1-naphthyl)tetrazolium; (3,4-dichlorophenyl)methyl carbamimidothioate;hydrochloride; Copper chloride; D,L-Malic Acid; glycerol 2-phosphate disodium salt; L(+)-Rhamnose monohydrate; Copper (II) sulfate pentahydrate; Iodonitro tetrazolium violet; propidium iodide; Disodium molybdate dihydrate; Zinc chloride; 1,4-Piperazinediethanesulfonic acid sesquisodium salt; Glycyl-D-aspartic Acid; Yeast extract; sodium iodoacetate; Sodium nitrite; 3-[[(2S)-2,4-dihydroxy-3,3-dimethylbutanoyl]amino]propanoic acid; Manganese (II) sulfate monohydrate; NiCl2-6H2O; Boric acid; 2,3,4,5-tetrahydroxy-6-oxo-hexanamide; Cobalt (III) EDTA; Adenine hydrochloride hydrate; thallium(i) acetate; Chlor(I)-saeure; 2-(N-morpholino)ethanesulfonate; FeSO4-7H2O; Azide; D(+)-Raffinose pentahydrate; D,L lactate; furaltadone; Sodium DL-lactate; CaCl2(H2O)2; KAl(SO4)2-12H2O; Sodium fumarate dibasic; Tryptone; FeCl2-4H2O; syringaldehyde; Magnesium chloride hexahydrate; MMS; L-Malic acid disodium salt monohydrate; 4-hydroxyphenylpropionic acid; 5-Methyl-2'-deoxycytidine; colistin; 3,5-Dinitrobenzoic acid; Monosodium phosphate; Sodium L-lactate; 5-ethylphenazine; phleomycin; Magnesium sulfate hepahydrate; Al+++; 2-methyl-3-hydroxy-4,5-bis(hydroxymethyl)pyridine hydrochloride; Sodium Formate; mecillinam; Sodium octanoate; D-(+)-Galacturonic acid monohydrate; DNA; Sodium selenite; Epigallocatechin 3-gallate; NaCl; cecropin b; n-Butanol; Calcium Chloride; Ammonium Nitrate; KCl; pentasodium tripolyphosphate; Nitrofurantoin; Copper (II) chloride dihydrate; SDS; 1,4-Piperazinediethanesulfonic acid; Sodium succinate dibasic hexahydrate; Calcium Nitrate; L-Cysteine hydrochloride monohydrate; sodium bromide; Phenol; SPO33-; D-(+)-Trehalose dihydrate; sodium thiophosphate; Trisodium citrate dihydrate; Benzethonium chloride; 3-[[1,3-dihydroxy-2-(hydroxymethyl)propan-2-yl]amino]propane-1-sulfonic acid; Furfural; ethyl sulfate; Benzethonium; 18-Crown-6; Thiamine-HCl; sodium sulfite; Glycylaspartic acid; Cholesterol; L-Glutamic acid monopotassium salt monohydrate; Sodium hypochloride; Sodium pyruvate; sodium arsenate; Casamino acids; 2,4,5-trioxoimidazolidine; Manganese (II) chloride tetrahydrate; Thioridazine; Sodium propionate.

Boundary reactions, extracellular space, both ways: 4-oxopentanoic acid; CoCl2-6H2O; Carbonyl cyanide 4-(trifluoromethoxy)phenylhydrazone; L-glutathione; FeCl2; D-Glucose 6-phosphate sodium salt; sodium cholate; L-tyrosine disodium salt; 5-Keto-D-gluconic acid potassium salt; sodium butyrate; D-Gluconic acid sodium salt; Potassium oxalate monohydrate; 1,4-butanediamine dihydrochloride; FeCl3; 5-fluoroorotate; Zinc sulfate heptahydrate; Na2SeO3-5H2O; sodium thiosulfate; 2-iodoacetate; CoCl2; a-Ketoglutaric acid disodium salt hydrate; 2-(4-Iodophenyl)-3-(4-nitrophenyl)-5-phenyl-2H-tetrazolium; Ammonium chloride; Carnitine Hydrochloride; N3Na; Propidium; D-(+)-Maltose monohydrate; Sodium D-lactate; D-(+)-Glucosamine Hydrochloride; Hydrouracil; S-Adenosyl-4-methylthio-2-oxobutanoate; 2,3-dimethoxy-5-methyl-6-[(2E,6E,10E,14E,18E,22E,26E,30E)-3,7,11,15,19,23,27,31,35-nonamethylhexatriaconta-2,6,10,14,18,22,26,30,34-nonaen-1-yl]benzene-1,4-diol; Plastoquinol-9; General-Protein-Substrates; Polymyxins; Diglucosyl-diacylglycerol; L-ARABINOSE; Chenodiol; 4-O-{poly[(2R)-2-alpha-D-glucosyl-1-glycerophospho]-(2R)-glycerophospho}-N-acetyl-beta-D-mannosaminyl-(1->4)-N-acetyl-alpha-D-glucosaminyl-diphospho-ditrans,octacis-undecaprenol; Cytochromes-CL-Red; Azomycin; Heme-b; alpha-chitobiose; 2-Deoxy-D-glucose; methyl-O-4-beta-D-GlcA-(1->4)-alpha-D-GalA-(1->4)-beta-D-GlcA-(1->4)-alpha-D-Glc-DolP; CCCP; alpha,beta-trehalose; Chitodextrins; L-sorbofuranose; (glutathion-S-yl)-bimane; LOS; L-Methionine (S)-S-oxide; CPD-19337; CPD0-1551; (2R,3S,4R)-2,3,4,5-tetrahydroxypentanoate; Nalidixic acid; CPD-166; beta-L-sorbopyranose; 4-O-{[(2-O-alpha-D-N-acetyl-glucosaminyl)-ribityl phosphate]n-[(2-O-alpha-D-N-acetyl-glucosaminyl)-ribityl phosphate]-[di-(2R)-glycerophospho]}-N-acetyl-beta-D-mannosaminyl-(1->4)-N-acetyl-alpha-D-glucosaminyl-diphospho-ditrans,octacis-undecaprenol; (2S,2'S)-3,3'-disulfanediylbis(2-ammoniopropanoate); 1-Methyl-D-galactopyranoside; D-Ribopyranose; 3-(glutathion-S-yl)-3-methylhexan-1-ol; Reduced-ferredoxins; Oxidized-ferredoxins; CPD-15990; L-GAP; CPD66-39; N-acetyl-DL-methionine; Deoxycholate; (2-Glc-Rib-ol)n-Rib-ol-P-Gro-P-ManNAc-GlcNAc-PP-undecaprenol; beta-L-sorbofuranose; beta-Lactose; (+)-xylose; beta-D-GlcA-(1->4)-beta-D-GlcA-(1->3)-alpha-D-GalNAc-(1->6)-alpha-D-GalNAc-PP-Und; Homocystine; Tetraphenylphosphonium; Poly-beta-D-Mannuronate; calcium hydrogenphosphate; R-S-G; Palmitoleic acid; Sulfadiazine; alpha-L-sorbofuranose; Pseudouridine; CPD0-2380; magnesium hydrogen orthophosphate; 3-Phosphatidyl-1'-(3'-O-L-lysyl)glycerol; L-Selenocysteine; Aminoalkylphosphonates; L-sorbose; (3S)-2-oxotetrahydrofuran-3-aminium; ethidium; 1-hexadecylpyridinium; CPD0-1192; Cefoperazone; 10-methyl-3,6-diaminoacridinium chloride; alpha-Ribazole; S-(2,4-Dinitrophenyl)glutathione; L-Ala-D-Glu-meso-A2pm; C-terminal proteinogenic amino-acid residue; Gentisate; Lysophosphatidylglycerols; (11Z)-octadec-11-enoate; N-acetyl-D-glucosaminylphospho-undecaprenol; 4,6-pyruvyl-beta-D-galactosyl-(1->4)-beta-D-glucoronosyl-(1->3)-beta-D-galactosyl-(1->4)-beta-L-fucosyl-(1->4)-3-O-acetyl-alpha-L-fucosyl-(1->3)-beta-D-glucosyl-diphosphoundecaprenol; D-Galactono-1,4-lactone; Norfloxacin; D-Fructopyranose; Hexane; Gentamycins; Glycerophosphodiesters; Carbamidine; Erythromycins; Novobiocin; zinc hydrogenphosphate; Acetylated-Alginate; alpha-Cellobiose; Cobalamins; DEQ; Bicozamycin; Cholate; beta-D-mannosyl-(C55 omega-saturated dolichyl phosphate); Inorganic-Compounds; (Glc-GalNAc-P)n-Gro-P-ManNAc-GlcNAc-PP-undecaprenol; Aromatics; Glucose; D-Gal; (3S,4R,5S)-1,3,4,5,6-pentahydroxyhexan-2-one; CPD-5164; Alkanesulfonate; L-Methionine (R)-S-oxide; 6-deoxy-L-galactose; Bacitracin; alpha-L-Sorbopyranose; 2-ACYL-GPE.